33036.3 (emmamglass/ProbioticsAndWomensHealth): Citrate cycle (TCA cycle)
Organism: Anaerococcus tetradius
6 reactions and 5 genes.
The model file names no subsystems; reactions are grouped by the subsystem or pathway that their identifiers have in BiGG, VMH, KEGG or MetaCyc, so a group may be only a fragment of its pathway.
The model names genes by KEGG entries, such as apr:Apre_0093. These are probably homologs, not this organism's own genes.

- L-Malate <-> H2O + Fumarate in the cytosol. Fumarate Hydratase (EC 4.2.1.2), encoded by apr:Apre_0093.
- Succinate + Q <-> QH2 + Fumarate in the cytosol. Complex_II (EC 1.3.5.1), encoded by pxv:FXF36_03685.
- H2O + Acetyl-CoA + Oxaloacetate -> CoA + H+ + Citrate in the cytosol. Citrate Synthase (EC 2.3.3.1, 2.3.3.16, 2.3.3.3), encoded by apr:Apre_1100.
- Citrate <-> H2O + cis-Aconitate in the cytosol. Aconitate Hydratase (EC 4.2.1.3, 4.2.1.4), encoded by apr:Apre_1102.
- cis-Aconitate + H2O <-> Isocitrate in the cytosol. Aconitate Hydratase, Cytoplasmic, Putative / Citrate Hydro-Lyase/Aconitase, Putative (EC 4.2.1.3), encoded by apr:Apre_1102.
- NAD + Isocitrate -> NADH + CO2 + 2-Oxoglutarate in the cytosol. Isocitrate dehydrogenase (NAD+) (EC 1.1.1.286, 1.1.1.41), encoded by apr:Apre_1101.

Genes: apr:Apre_0093, apr:Apre_1102, pxv:FXF36_03685, apr:Apre_1101, apr:Apre_1100